One subsystem of R_bromii_L263 (cumbof/muODE), a genome-scale metabolic model of an organism or community that the file does not name: 3 reactions.

- L-Threonine => Glycine + Acetaldehyde in the cytosol. L-threonine acetaldehyde-lyase (glycine-forming) (EC 4.1.2.48, 4.1.2.5), no gene assigned.
- L-Allothreonine <=> Glycine + Acetaldehyde in the cytosol. L-Allothreonine acetaldehyde-lyase (EC 4.1.2.48, 4.1.2.5), no gene assigned.
- NAD + CoA + Butanal <=> H+ + NADH + Butyryl-CoA in the cytosol. butanal:NAD+ oxidoreductase (CoA-acylating) (EC 1.2.1.57), no gene assigned.

Subsystem: L-threonine degradation IV